Metabolic pathways - Myotis brandtii (Brandt's bat) (part 8 of 13)
KEGG pathway myb01100
Organism: Myotis brandtii (Brandt's bat) (Eukaryotes > Animals > Mammals > Chiroptera)
Derived from the reference map by orthology, which does not show that the pathway is active here.

[Further reactions]
4-Hydroxyphenylacetaldehyde <=> 4-Hydroxyphenylacetate. 4-Hydroxyphenylacetaldehyde + NADP+ + H2O <=> 4-Hydroxyphenylacetate + NADPH + H+ (R02697, EC 1.2.1.5). Catalysed by aldehyde dehydrogenase (NAD(P)+): 102255064, ALDH3B1, ALDH3A1.
Mandelonitrile <=> Prunasin. Prunasin + H2O <=> Mandelonitrile + D-Glucose (R02558, EC 3.2.1.21). Catalysed by beta-glucosidase: 102250967.
Prunasin <=> Amygdalin. Prunasin + D-Glucose <=> Amygdalin + H2O (R02985, EC 3.2.1.21). Catalysed by beta-glucosidase: 102250967.
Quercetin <=> Isoquercitrin. Isoquercitrin + H2O <=> Quercetin + beta-D-Glucose (R13065, EC 3.2.1.21). Catalysed by beta-glucosidase: 102250967.
4-Coumaryl alcohol <=> p-Hydroxyphenyl lignin (R04007, EC 1.11.1.7). Catalysed by peroxiredoxin 6: 102259704, 102263613.
Coniferyl alcohol <=> Guaiacyl lignin (R02596, EC 1.11.1.7). Catalysed by peroxiredoxin 6: 102259704, 102263613.
Sinapyl alcohol <=> Syringyl lignin (R03919, EC 1.11.1.7). Catalysed by peroxiredoxin 6: 102259704, 102263613.
cis-Aconitate <=> Itaconate. cis-Aconitate <=> Itaconate + CO2 (R02243, EC 4.1.1.6). Catalysed by aconitate decarboxylase: ACOD1 (102253704).
Citrate <=> beta-Citryl-L-glutamate. ATP + Citrate + L-Glutamate <=> ADP + Orthophosphate + beta-Citryl-L-glutamate (R10677, EC 6.3.1.17). Catalysed by beta-citrylglutamate/N-acetylaspartylglutamate synthase: RIMKLB (102245342).
3-Phospho-D-glyceroyl phosphate <=> 2,3-Bisphospho-D-glycerate (R01662, EC 5.4.2.4). Catalysed by bisphosphoglycerate/phosphoglycerate mutase: BPGM.
2,3-Bisphospho-D-glycerate <=> 3-Phospho-D-glycerate. 2,3-Bisphospho-D-glycerate + Protein histidine <=> 3-Phospho-D-glycerate + Protein N(tau)-phospho-L-histidine (R01516, EC 5.4.2.11). Catalysed by bisphosphoglycerate/phosphoglycerate mutase: BPGM.
2,3-Bisphospho-D-glycerate <=> 2-Phospho-D-glycerate. 2,3-Bisphospho-D-glycerate + H2O <=> 2-Phospho-D-glycerate + Orthophosphate (R09532, EC 3.1.3.80). Catalysed by multiple inositol-polyphosphate phosphatase / 2,3-bisphosphoglycerate 3-phosphatase: MINPP1 (102256717).
D-Ribulose 5-phosphate <=> D-Ribulose. ATP + D-Ribulose <=> ADP + D-Ribulose 5-phosphate (R01526, EC 2.7.1.47). Catalysed by D-ribulokinase: FGGY (102260117).
GTP <=> GMP. GTP + H2O <=> GMP + Diphosphate (R00426, EC 3.6.1.9). Catalysed by ectonucleotide pyrophosphatase/phosphodiesterase family member 1/3: ENPP3, ENPP1.
GMP <=> GDP. GDP + H2O <=> GMP + Orthophosphate (R00328, EC 3.6.1.5, 3.6.1.6). Catalysed by apyrase: ENTPD8, ENTPD3, ENTPD1; ectonucleoside triphosphate diphosphohydrolase 5/6: ENTPD6 (102243929), ENTPD5 (102262670); soluble calcium-activated nucleotidase 1: CANT1 (102251396); ectonucleoside triphosphate diphosphohydrolase 4: ENTPD4 (102251399).
GDP <=> GTP. GTP + H2O <=> GDP + Orthophosphate (R00335, EC 3.6.1.5). Catalysed by apyrase: ENTPD8, ENTPD3, ENTPD1.
Guanosine 3'-diphosphate 5'-triphosphate <=> Guanosine 3',5'-bis(diphosphate). Guanosine 3'-diphosphate 5'-triphosphate + H2O <=> Guanosine 3',5'-bis(diphosphate) + Orthophosphate (R03409, EC 3.6.1.11). Catalysed by exopolyphosphatase: PRUNE1 (102255287).
Guanosine 3',5'-bis(diphosphate) <=> GDP. Guanosine 3',5'-bis(diphosphate) + H2O <=> GDP + Diphosphate (R00336, EC 3.1.7.2). Catalysed by guanosine-3',5'-bis(diphosphate) 3'-pyrophosphohydrolase: HDDC3 (102257454).
GDP <=> GTP. GTP + Pyruvate <=> GDP + Phosphoenolpyruvate (R00430, EC 2.7.1.40). Catalysed by pyruvate kinase: PKM; pyruvate kinase isozymes R/L: PKLR.
GTP <=> 3',5'-Cyclic GMP. GTP <=> 3',5'-Cyclic GMP + Diphosphate (R00434, EC 4.6.1.1, 4.6.1.2). Catalysed by adenylate cyclase 1: ADCY1 (102257679); adenylate cyclase 2: ADCY2 (102260356); adenylate cyclase 3: ADCY3 (102261014); adenylate cyclase 4: ADCY4 (102247996); adenylate cyclase 5: ADCY5 (102257731); adenylate cyclase 6: ADCY6 (102248773); adenylate cyclase 7: ADCY7 (102253549); adenylate cyclase 8: ADCY8 (102249345); adenylate cyclase 9: ADCY9 (102248953); adenylate cyclase 10: ADCY10 (102245584); guanylate cyclase soluble subunit alpha: GUCY1A1 (102250686), GUCY1A2 (102260196); guanylate cyclase soluble subunit beta: GUCY1B1 (102250379), 102261219; heat-stable enterotoxin receptor: GUCY2C (102247939); guanylate cyclase 2D/E: 102242149, GUCY2D (102243506); guanylate cyclase 2F: GUCY2F (102241126); atrial natriuretic peptide receptor 1: NPR1 (102249825); atrial natriuretic peptide receptor 2: NPR2 (102238967); guanylate cyclase 2G: 102258634.
3',5'-Cyclic GMP <=> GMP. 3',5'-Cyclic GMP + H2O <=> GMP (R01234, EC 3.1.4.17, 3.1.4.35). Catalysed by rod cGMP-specific 3',5'-cyclic phosphodiesterase subunit alpha: PDE6A (102255300); cGMP-inhibited 3',5'-cyclic phosphodiesterase B: PDE3B (102259206); dual 3',5'-cyclic-AMP and -GMP phosphodiesterase 11: PDE11A (102247776); calcium/calmodulin-dependent 3',5'-cyclic nucleotide phosphodiesterase: PDE1B (102239209), PDE1A (102257138), PDE1C (102259090); rod cGMP-specific 3',5'-cyclic phosphodiesterase subunit beta: PDE6B (102256894); cone cGMP-specific 3',5'-cyclic phosphodiesterase subunit alpha': PDE6C (102239901); retinal rod rhodopsin-sensitive cGMP 3',5'-cyclic phosphodiesterase subunit delta: PDE6D (102245796); retinal rod rhodopsin-sensitive cGMP 3',5'-cyclic phosphodiesterase subunit gamma: PDE6G (102263895); retinal cone rhodopsin-sensitive cGMP 3',5'-cyclic phosphodiesterase subunit gamma: PDE6H (102245018); high affinity cGMP-specific 3',5'-cyclic phosphodiesterase 9: PDE9A (102255686); cGMP-specific 3',5'-cyclic phosphodiesterase: PDE5A (102249192); cGMP-dependent 3',5'-cyclic phosphodiesterase: PDE2A (102247834); cAMP and cAMP-inhibited cGMP 3',5'-cyclic phosphodiesterase 10: PDE10A (102239433); cGMP-inhibited 3',5'-cyclic phosphodiesterase A: PDE3A (102255698).
Guanine <=> GMP. GMP + Diphosphate <=> Guanine + 5-Phospho-alpha-D-ribose 1-diphosphate (R01229, EC 2.4.2.8). Catalysed by hypoxanthine phosphoribosyltransferase: HPRT1 (102243561).
Xanthine <=> Xanthosine 5'-phosphate. Xanthosine 5'-phosphate + Diphosphate <=> Xanthine + 5-Phospho-alpha-D-ribose 1-diphosphate (R02142, EC 2.4.2.8). Catalysed by hypoxanthine phosphoribosyltransferase: HPRT1.
Xanthosine 5'-phosphate <=> Xanthosine. Xanthosine 5'-phosphate + H2O <=> Xanthosine + Orthophosphate (R02719, EC 3.1.3.5). Catalysed by 5'-nucleotidase: NT5C1A, 102256566, NT5C2, NT5C; 5'-nucleotidase: NT5E.
Xanthosine <=> Xanthine. Xanthosine + Orthophosphate <=> Xanthine + alpha-D-Ribose 1-phosphate (R02297, EC 2.4.2.1). Catalysed by purine-nucleoside phosphorylase: PNP.
1-Methylxanthine <=> 1,7-Dimethylxanthine. 1,7-Dimethylxanthine <=> 1-Methylxanthine (R07943, EC 1.14.14.1). Catalysed by cytochrome P450 family 1 subfamily A2: 102262040.
1,7-Dimethylxanthine <=> 1,7-Dimethyluric acid (R07945, EC 1.14.14.1). Catalysed by cytochrome P450 family 1 subfamily A2: 102262040.
1,7-Dimethylxanthine <=> 1,7-Dimethyluric acid. 1,7-Dimethylxanthine + Oxygen + H2O <=> 1,7-Dimethyluric acid + Hydrogen peroxide (R07977, EC 1.17.3.2). Catalysed by xanthine dehydrogenase/oxidase: XDH.
dGTP <=> dGMP. dGTP + H2O <=> dGMP + Diphosphate (R01855, EC 3.6.1.-). Catalysed by XTP/dITP diphosphohydrolase: ITPA (102253112).
Deoxyguanosine <=> dGMP. ATP + Deoxyguanosine <=> ADP + dGMP (R01967, EC 2.7.1.113). Catalysed by deoxycitidine/deoxyadenosine/deoxyguanosine kinase: 102246003, DCK (102261934); deoxyguanosine kinase: DGUOK (102255187).
Deoxyguanosine <=> dGMP. dGMP + H2O <=> Deoxyguanosine + Orthophosphate (R01968, EC 3.1.3.5, 3.1.3.89). Catalysed by 5'-nucleotidase: NT5C1A, 102256566, NT5C2, NT5C; 5'-deoxynucleotidase: HDDC2 (102248189); 5'-nucleotidase: NT5E.
Deoxyguanosine <=> Guanine. Deoxyguanosine + Orthophosphate <=> Guanine + 2-Deoxy-D-ribose 1-phosphate (R01969, EC 2.4.2.1). Catalysed by purine-nucleoside phosphorylase: PNP.
Dihydrofolate <=> Folate. Dihydrofolate + NAD+ <=> Folate + NADH + H+ (R02235, EC 1.5.1.3). Catalysed by dihydrofolate reductase: 102239982, DHFR.
Folate <=> Tetrahydrofolate. Tetrahydrofolate + 2 NAD+ <=> Folate + 2 NADH + 2 H+ (R00937, EC 1.5.1.3). Catalysed by dihydrofolate reductase: 102239982, DHFR.
Tetrahydrofolate <=> 10-Formyltetrahydrofolate. 10-Formyltetrahydrofolate + NADP+ + H2O <=> Tetrahydrofolate + CO2 + NADPH + H+ (R00941, EC 1.5.1.6). Catalysed by formyltetrahydrofolate dehydrogenase: ALDH1L1 (102246127), ALDH1L2 (102256559).
5,10-Methylenetetrahydrofolate <=> 5-Methyltetrahydrofolate. 5-Methyltetrahydrofolate + NADP+ <=> 5,10-Methylenetetrahydrofolate + NADPH + H+ (R01224, EC 1.5.1.53). Catalysed by methylenetetrahydrofolate reductase (NADPH): MTHFR (102245334).
Tetrahydrofolate <=> Folinic acid. Folinic acid + L-Glutamate <=> Tetrahydrofolate + N-Formyl-L-glutamate (R03189, EC 2.1.2.5). Catalysed by glutamate formiminotransferase / formiminotetrahydrofolate cyclodeaminase: FTCD.
Folinic acid <=> 5,10-Methenyltetrahydrofolate. ATP + Folinic acid + H+ <=> ADP + Orthophosphate + 5,10-Methenyltetrahydrofolate (R02301, EC 6.3.3.2). Catalysed by 5-formyltetrahydrofolate cyclo-ligase: MTHFS (102239957).
5,10-Methenyltetrahydrofolate <=> 5-Formiminotetrahydrofolate. 5-Formiminotetrahydrofolate + H+ <=> 5,10-Methenyltetrahydrofolate + Ammonia (R02302, EC 4.3.1.4). Catalysed by glutamate formiminotransferase / formiminotetrahydrofolate cyclodeaminase: FTCD.
Tetrahydrofolate <=> 10-Formyltetrahydrofolate. L-Methionyl-tRNA + 10-Formyltetrahydrofolate <=> Tetrahydrofolate + N-Formylmethionyl-tRNA (R03940, EC 2.1.2.9). Catalysed by methionyl-tRNA formyltransferase: MTFMT (102238833).
Tetrahydrofolate <=> 5,10-Methenyltetrahydrofolate. 5'-Phosphoribosylglycinamide + 5,10-Methenyltetrahydrofolate + H2O <=> 5'-Phosphoribosyl-N-formylglycinamide + Tetrahydrofolate (R04326, EC 2.1.2.2). Catalysed by phosphoribosylamine--glycine ligase / phosphoribosylglycinamide formyltransferase / phosphoribosylformylglycinamidine cyclo-ligase: GART.
Folate <=> Tetrahydrofolate. Tetrahydrofolate + 2 NADP+ <=> Folate + 2 NADPH + 2 H+ (R00940, EC 1.5.1.3). Catalysed by dihydrofolate reductase: 102239982, DHFR.
Dihydrofolate <=> Folate. Dihydrofolate + NADP+ <=> Folate + NADPH + H+ (R02236, EC 1.5.1.3). Catalysed by dihydrofolate reductase: 102239982, DHFR.
L-Methionine <=> 4-Methylthio-2-oxobutanoic acid. L-Methionine + H2O + Oxygen <=> 4-Methylthio-2-oxobutanoic acid + Ammonia + Hydrogen peroxide (R00648, EC 1.4.3.2). Catalysed by L-amino-acid oxidase: 102244387, 102250318.
Methanethiol <=> Hydrogen sulfide. Methanethiol + Oxygen + H2O <=> Hydrogen sulfide + Formaldehyde + Hydrogen peroxide (R01851, EC 1.8.3.4). Catalysed by methanethiol oxidase: SELENBP1 (102238729).
Thiosulfate <=> Sulfite. Thiosulfate + Cyanide ion <=> Sulfite + Thiocyanate (R01931, EC 2.8.1.1). Catalysed by thiosulfate/3-mercaptopyruvate sulfurtransferase: TST, MPST.
ADP <=> AMP. ADP + H2O <=> AMP + Orthophosphate (R00122, EC 3.6.1.5). Catalysed by apyrase: ENTPD8, ENTPD3, ENTPD1.
AMP <=> Adenosine. ATP + Adenosine <=> ADP + AMP (R00185, EC 2.7.1.20). Catalysed by adenosine kinase: ADK (102247820).
Adenosine <=> Adenine. Adenosine + Orthophosphate <=> Adenine + alpha-D-Ribose 1-phosphate (R01561, EC 2.4.2.1). Catalysed by purine-nucleoside phosphorylase: PNP; purine-nucleoside/S-methyl-5'-thioadenosine phosphorylase / adenosine deaminase: LACC1.
AMP <=> Adenine. AMP + Diphosphate <=> Adenine + 5-Phospho-alpha-D-ribose 1-diphosphate (R00190, EC 2.4.2.7). Catalysed by adenine phosphoribosyltransferase: APRT (102243708).
P1,P4-Bis(5'-adenosyl)tetraphosphate <=> ATP. P1,P4-Bis(5'-adenosyl)tetraphosphate + H2O <=> ATP + AMP (R00184, EC 3.6.1.17). Catalysed by bis(5'-nucleosidyl)-tetraphosphatase: NUDT2 (102259354).
ATP <=> AMP. ATP + H2O <=> AMP + Diphosphate (R00087, EC 3.6.1.9). Catalysed by ectonucleotide pyrophosphatase/phosphodiesterase family member 1/3: ENPP3, ENPP1.
ATP <=> 3',5'-Cyclic AMP. ATP <=> 3',5'-Cyclic AMP + Diphosphate (R00089, EC 4.6.1.1). Catalysed by adenylate cyclase 1: ADCY1; adenylate cyclase 2: ADCY2; adenylate cyclase 3: ADCY3; adenylate cyclase 4: ADCY4; adenylate cyclase 5: ADCY5; adenylate cyclase 6: ADCY6; adenylate cyclase 7: ADCY7; adenylate cyclase 8: ADCY8; adenylate cyclase 9: ADCY9; adenylate cyclase 10: ADCY10.
3',5'-Cyclic AMP <=> AMP. 3',5'-Cyclic AMP + H2O <=> AMP (R00191, EC 3.1.4.17, 3.1.4.53). Catalysed by cAMP-specific phosphodiesterase 4: PDE4A (102246891), PDE4D (102250580), PDE4B (102262904), PDE4C (102263025); cGMP-inhibited 3',5'-cyclic phosphodiesterase B: PDE3B; dual 3',5'-cyclic-AMP and -GMP phosphodiesterase 11: PDE11A; calcium/calmodulin-dependent 3',5'-cyclic nucleotide phosphodiesterase: PDE1B, PDE1A, PDE1C; cGMP-dependent 3',5'-cyclic phosphodiesterase: PDE2A; high affinity cAMP-specific 3',5'-cyclic phosphodiesterase 7: PDE7A (102241342), PDE7B (102253637); high affinity cAMP-specific and IBMX-insensitive 3',5'-cyclic phosphodiesterase 8: PDE8B (102242489), PDE8A (102250875), 102254397; cAMP and cAMP-inhibited cGMP 3',5'-cyclic phosphodiesterase 10: PDE10A; cGMP-inhibited 3',5'-cyclic phosphodiesterase A: PDE3A.
dATP <=> dADP. dATP + Pyruvate <=> dADP + Phosphoenolpyruvate (R01138, EC 2.7.1.40). Catalysed by pyruvate kinase: PKM; pyruvate kinase isozymes R/L: PKLR.
dADP <=> dAMP. ATP + dAMP <=> ADP + dADP (R01547, EC 2.7.4.3). Catalysed by adenylate kinase: AK5, AK4, AK7, AK8, AK2, AK1; adenylate kinase: AK6; adenylate/nucleoside-diphosphate kinase: AK9.
dAMP <=> Deoxyadenosine. dAMP + H2O <=> Deoxyadenosine + Orthophosphate (R02088, EC 3.1.3.5, 3.1.3.89). Catalysed by 5'-nucleotidase: NT5C1A, 102256566, NT5C2, NT5C; 5'-deoxynucleotidase: HDDC2; 5'-nucleotidase: NT5E.
Deoxyadenosine <=> Deoxyinosine. Deoxyadenosine + H2O <=> Deoxyinosine + Ammonia (R02556, EC 3.5.4.4). Catalysed by adenosine deaminase: ADA.
Deoxyadenosine <=> Adenine. Deoxyadenosine + Orthophosphate <=> Adenine + 2-Deoxy-D-ribose 1-phosphate (R02557, EC 2.4.2.1). Catalysed by purine-nucleoside phosphorylase: PNP.
dAMP <=> Deoxyadenosine. ATP + Deoxyadenosine <=> ADP + dAMP (R02089, EC 2.7.1.76). Catalysed by deoxycitidine/deoxyadenosine/deoxyguanosine kinase: 102246003, DCK.
Sulfite <=> Sulfate. Sulfite + Oxygen + H2O <=> Sulfate + Hydrogen peroxide (R00533, EC 1.8.3.1). Catalysed by sulfite oxidase: SUOX (102257536).
Hydrogen sulfide <=> S-Sulfanylglutathione. Hydrogen sulfide + Glutathione + Quinone <=> S-Sulfanylglutathione + Hydroquinone (R11929, EC 1.8.5.8). Catalysed by eukaryotic sulfide quinone oxidoreductase: SQOR (102250577).
S-Sulfanylglutathione <=> Sulfite. S-Sulfanylglutathione + Oxygen + H2O <=> Glutathione + Sulfite (R08678, EC 1.13.11.18). Catalysed by sulfur dioxygenase: ETHE1 (102243740).
Cob(I)yrinate a,c diamide <=> Adenosyl cobyrinate a,c diamide. Cob(I)yrinate a,c diamide + ATP <=> Adenosyl cobyrinate a,c diamide + Triphosphate (R05220, EC 2.5.1.17). Catalysed by cob(I)alamin adenosyltransferase: MMAB.
1-(5'-Phosphoribosyl)-5-amino-4-imidazolecarboxamide <=> 5-Amino-4-imidazolecarboxyamide. 1-(5'-Phosphoribosyl)-5-amino-4-imidazolecarboxamide + Diphosphate <=> 5-Amino-4-imidazolecarboxyamide + 5-Phospho-alpha-D-ribose 1-diphosphate (R04378, EC 2.4.2.7). Catalysed by adenine phosphoribosyltransferase: APRT.
Hypoxanthine <=> Deoxyinosine. Deoxyinosine + Orthophosphate <=> Hypoxanthine + 2-Deoxy-D-ribose 1-phosphate (R02748, EC 2.4.2.1). Catalysed by purine-nucleoside phosphorylase: PNP.
IMP <=> Hypoxanthine. IMP + Diphosphate <=> Hypoxanthine + 5-Phospho-alpha-D-ribose 1-diphosphate (R01132, EC 2.4.2.8). Catalysed by hypoxanthine phosphoribosyltransferase: HPRT1.
IMP <=> GMP. IMP + Ammonia + NADP+ <=> GMP + NADPH + H+ (R01134, EC 1.7.1.7). Catalysed by GMP reductase: GMPR2 (102251659), GMPR (102253902).
Dimethylallyl diphosphate <=> tRNA containing 6-isopentenyladenosine. Dimethylallyl diphosphate + tRNA adenine <=> Diphosphate + tRNA containing 6-isopentenyladenosine (R01122, EC 2.5.1.75). Catalysed by tRNA dimethylallyltransferase: TRIT1 (102253502).
3-Methyl-2-oxobutanoic acid <=> [Dihydrolipoyllysine-residue (2-methylpropanoyl)transferase] S-(2-methylpropanoyl)dihydrolipoyllysine. 3-Methyl-2-oxobutanoic acid + Enzyme N6-(lipoyl)lysine <=> [Dihydrolipoyllysine-residue (2-methylpropanoyl)transferase] S-(2-methylpropanoyl)dihydrolipoyllysine + CO2 (R01701, EC 1.2.4.4). Catalysed by 2-oxoisovalerate dehydrogenase E1 component subunit alpha: BCKDHA; 2-oxoisovalerate dehydrogenase E1 component subunit beta: BCKDHB.
2-Oxobutanoate <=> 2-(alpha-Hydroxypropyl)thiamine diphosphate. 2-Oxobutanoate + Thiamin diphosphate <=> 2-(alpha-Hydroxypropyl)thiamine diphosphate + CO2 (R10996, EC 1.2.4.4). Catalysed by 2-oxoisovalerate dehydrogenase E1 component subunit alpha: BCKDHA; 2-oxoisovalerate dehydrogenase E1 component subunit beta: BCKDHB.
2-(alpha-Hydroxypropyl)thiamine diphosphate <=> Enzyme N6-(S-propyldihydrolipoyl)lysine. 2-(alpha-Hydroxypropyl)thiamine diphosphate + Enzyme N6-(lipoyl)lysine <=> Enzyme N6-(S-propyldihydrolipoyl)lysine + Thiamin diphosphate (R10997, EC 1.2.4.4). Catalysed by 2-oxoisovalerate dehydrogenase E1 component subunit alpha: BCKDHA; 2-oxoisovalerate dehydrogenase E1 component subunit beta: BCKDHB.
(S)-3-Methyl-2-oxopentanoic acid <=> [Dihydrolipoyllysine-residue (2-methylpropanoyl)transferase] S-(2-methylbutanoyl)dihydrolipoyllysine. (S)-3-Methyl-2-oxopentanoic acid + Enzyme N6-(lipoyl)lysine <=> [Dihydrolipoyllysine-residue (2-methylpropanoyl)transferase] S-(2-methylbutanoyl)dihydrolipoyllysine + CO2 (R04225, EC 1.2.4.4). Catalysed by 2-oxoisovalerate dehydrogenase E1 component subunit alpha: BCKDHA; 2-oxoisovalerate dehydrogenase E1 component subunit beta: BCKDHB.
(S)-2-Methylbutanoyl-CoA <=> [Dihydrolipoyllysine-residue (2-methylpropanoyl)transferase] S-(2-methylbutanoyl)dihydrolipoyllysine. (S)-2-Methylbutanoyl-CoA + Enzyme N6-(dihydrolipoyl)lysine <=> CoA + [Dihydrolipoyllysine-residue (2-methylpropanoyl)transferase] S-(2-methylbutanoyl)dihydrolipoyllysine (R03174, EC 2.3.1.168). Catalysed by 2-oxoisovalerate dehydrogenase E2 component (dihydrolipoyl transacylase): DBT.
D-Fructose <=> D-Fructose 6-phosphate. ATP + D-Fructose <=> ADP + D-Fructose 6-phosphate (R00760, EC 2.7.1.1). Catalysed by hexokinase: HK1, HK2, HK3, HKDC1.
D-Fructose <=> D-Fructose 1-phosphate. ATP + D-Fructose <=> ADP + D-Fructose 1-phosphate (R00866, EC 2.7.1.3). Catalysed by ketohexokinase: KHK (102258355).
D-Fructose 1-phosphate <=> Glycerone phosphate. D-Fructose 1-phosphate <=> Glycerone phosphate + D-Glyceraldehyde (R02568, EC 4.1.2.13). Catalysed by fructose-bisphosphate aldolase, class I: ALDOC, ALDOB, 102256526, ALDOA.
alpha-D-Glucose <=> beta-D-Glucose (R01602, EC 5.1.3.3). Catalysed by aldose 1-epimerase: GALM.
beta-D-Glucose <=> beta-D-Glucose 6-phosphate. ATP + beta-D-Glucose <=> ADP + beta-D-Glucose 6-phosphate (R01600, EC 2.7.1.1, 2.7.1.2). Catalysed by hexokinase: HK1, HK2, HK3, HKDC1; glucokinase: GCK.
beta-D-Glucose <=> beta-D-Glucose 6-phosphate. beta-D-Glucose + ADP <=> beta-D-Glucose 6-phosphate + AMP (R09086, EC 2.7.1.147). Catalysed by ADP-dependent glucokinase: ADPGK.
alpha-D-Glucose <=> Dextrin. Dextrin + H2O <=> D-Glucose + Dextrin (R01791, EC 3.2.1.10, 3.2.1.3). Catalysed by sucrase-isomaltase: SI (102254382); maltase-glucoamylase: MGAM (102255004), MGAM2 (102262411).
alpha-D-Glucose 6-phosphate <=> alpha-D-Glucose. alpha-D-Glucose 6-phosphate + H2O <=> alpha-D-Glucose + Orthophosphate (R01788, EC 3.1.3.9). Catalysed by glucose-6-phosphatase: G6PC3 (102247442), G6PC2 (102248370), G6PC1 (102253613).
(Man)1 (Ser/Thr)1 <=> (GlcNAc)1 (Man)1 (Ser/Thr)1. UDP-N-acetyl-D-glucosamine + G13027 <=> UDP + G13026 (R07619, EC 2.4.1.-). Catalysed by beta-1,2-N-acetylglucosaminyltransferase: POMGNT1 (102257510).
(GlcNAc)1 (Man)1 (Ser/Thr)1 <=> (GlcNAc)2 (Man)1 (Ser/Thr)1. UDP-N-acetyl-D-glucosamine + G13026 <=> UDP + G13028 (R07621, EC 2.4.1.-). Catalysed by mannosyl alpha-1,6-glycoprotein beta-1,6-N-acetyl-glucosaminyltransferase, isozyme B: MGAT5B.
CTP <=> CMP. CTP + H2O <=> CMP + Diphosphate (R00515, EC 3.6.1.9, 3.6.1.-). Catalysed by ectonucleotide pyrophosphatase/phosphodiesterase family member 1/3: ENPP3, ENPP1; putative bifunctional nucleoside triphosphate pyrophosphatase / methyltransferase: ASMTL (102248407).
CMP <=> Cytidine. CMP + H2O <=> Cytidine + Orthophosphate (R00511, EC 3.1.3.5, 3.1.3.91). Catalysed by 5'-nucleotidase: NT5C1A, 102256566, NT5C2, NT5C; 5'-nucleotidase: NT5E; 7-methylguanosine nucleotidase: NT5C3A (102254886), NT5C3B (102258360).
Cytidine <=> Uridine. Cytidine + H2O <=> Uridine + Ammonia (R01878, EC 3.5.4.5). Catalysed by cytidine deaminase: CDA (102239653).
Malonate <=> Malonyl-CoA. ATP + Malonate + CoA <=> AMP + Diphosphate + Malonyl-CoA (R12300, EC 6.2.1.76, 6.2.1.-). Catalysed by malonyl-CoA/methylmalonyl-CoA synthetase: ACSF3.
CMP <=> Cytidine. ATP + Cytidine <=> ADP + CMP (R00513, EC 2.7.1.48). Catalysed by uridine kinase: UCK2 (102243237), UCK1 (102255158), 102260760.
CMP <=> Cytidine. UTP + Cytidine <=> UDP + CMP (R00516). Catalysed by uridine kinase: UCK2, UCK1, 102260760.
CMP <=> Cytidine. GTP + Cytidine <=> GDP + CMP (R00517, EC 2.7.1.48). Catalysed by uridine kinase: UCK2, UCK1, 102260760.
CMP <=> Cytidine. dATP + Cytidine <=> dADP + CMP (R01548). Catalysed by uridine kinase: UCK2, UCK1, 102260760.
CMP <=> Cytidine. dGTP + Cytidine <=> dGDP + CMP (R02091). Catalysed by uridine kinase: UCK2, UCK1, 102260760.
CMP <=> Cytidine. dCTP + Cytidine <=> dCDP + CMP (R02371). Catalysed by uridine kinase: UCK2, UCK1, 102260760.
CMP <=> Cytidine. dUTP + Cytidine <=> dUDP + CMP (R02372). Catalysed by uridine kinase: UCK2, UCK1, 102260760.
CTP <=> CDP. CTP + H2O <=> CDP + Orthophosphate (R00569, EC 3.6.1.5). Catalysed by apyrase: ENTPD8, ENTPD3, ENTPD1.
CDP <=> CMP. ATP + CMP <=> ADP + CDP (R00512, EC 2.7.4.14). Catalysed by UMP-CMP kinase: CMPK1; UMP-CMP kinase 2, mitochondrial: CMPK2.
CDP <=> CMP. CDP + H2O <=> CMP + Orthophosphate (R00514, EC 3.6.1.5). Catalysed by apyrase: ENTPD8, ENTPD3, ENTPD1.
dCTP <=> dCMP. dCTP + H2O <=> dCMP + Diphosphate (R01668, EC 3.6.1.12). Catalysed by dCTP diphosphatase: 102241958, DCTPP1 (102244697).
UTP <=> UDP. UTP + H2O <=> UDP + Orthophosphate (R00159, EC 3.6.1.5). Catalysed by apyrase: ENTPD8, ENTPD3, ENTPD1.
dUDP <=> dUMP. ATP + dUMP <=> ADP + dUDP (R02098, EC 2.7.4.9). Catalysed by dTMP kinase: DTYMK.
dUMP <=> dCMP. dCMP + H2O <=> dUMP + Ammonia (R01663, EC 3.5.4.12). Catalysed by dCMP deaminase: DCTD (102261061).
L-Lysine + Biotin <=> Biocytin. Biocytin + H2O <=> Biotin + L-Lysine (R01077, EC 3.5.1.12). Catalysed by biotinidase: BTD (102258405).
D-Proline <=> 1-Pyrroline-2-carboxylate. D-Proline + Oxygen <=> 1-Pyrroline-2-carboxylate + Hydrogen peroxide (R02894, EC 1.4.3.3). Catalysed by D-amino-acid oxidase: DAO.
Cadaverine <=> 5-Aminopentanal. Cadaverine + H2O + Oxygen <=> 5-Aminopentanal + Ammonia + Hydrogen peroxide (R06740, EC 1.4.3.21). Catalysed by primary-amine oxidase: AOC2 (102254129), AOC3 (102255007), 102256114.
(S)-2,3,4,5-Tetrahydropyridine-2-carboxylate <=> L-Pipecolate. L-Pipecolate + Oxygen <=> (S)-2,3,4,5-Tetrahydropyridine-2-carboxylate + Hydrogen peroxide (R02204, EC 1.5.3.7). Catalysed by sarcosine oxidase / L-pipecolate oxidase: PIPOX.
L-Serine <=> D-Serine (R00589, EC 5.1.1.18). Catalysed by serine racemase: SRR (106723919).
L-Serine <=> Dehydroalanine. L-Serine <=> Dehydroalanine + H2O (R00590, EC 4.3.1.17). Catalysed by L-serine/L-threonine ammonia-lyase: 102244075, SDS.
L-Serine <=> L-Cysteine. L-Serine + Hydrogen sulfide <=> L-Cysteine + H2O (R00891, EC 4.2.1.22). Catalysed by cystathionine beta-synthase: CBS.
L-Serine <=> 5,10-Methylenetetrahydromethanopterin. L-Serine + 5,6,7,8-Tetrahydromethanopterin <=> 5,10-Methylenetetrahydromethanopterin + Glycine + H2O (R09099, EC 2.1.2.1). Catalysed by glycine hydroxymethyltransferase: SHMT1, SHMT2.
Chitin <=> N-Acetyl-D-glucosamine. Chitin + H2O <=> N-Acetyl-D-glucosamine + Chitin (R01206, EC 3.2.1.14). Catalysed by chitinase: CHIT1 (102246090), CHIA (102261131), 102261423.
N-Acetyl-D-glucosamine <=> N-Acetyl-D-mannosamine (R01207, EC 5.1.3.8). Catalysed by N-acylglucosamine 2-epimerase: RENBP (102259001).
Chitin <=> Chitobiose. Chitin + H2O <=> Chitobiose + Chitin (R02334, EC 3.2.1.14). Catalysed by chitinase: CHIT1, CHIA, 102261423.
Chitobiose <=> N-Acetyl-D-glucosamine. Chitobiose + H2O <=> 2 N-Acetyl-D-glucosamine (R00022, EC 3.2.1.52). Catalysed by hexosaminidase: HEXB, HEXA.
Uroporphyrinogen I <=> Coproporphyrinogen I. Uroporphyrinogen I <=> Coproporphyrinogen I + 4 CO2 (R04972, EC 4.1.1.37). Catalysed by uroporphyrinogen decarboxylase: UROD.
Heme <=> Biliverdin. Heme + 3 [Reduced NADPH---hemoprotein reductase] + 3 Oxygen <=> Biliverdin + CO + Fe2+ + 3 [Oxidized NADPH---hemoprotein reductase] + 3 H2O (R00311, EC 1.14.14.18). Catalysed by heme oxygenase 1: HMOX1 (102248030); heme oxygenase 2: HMOX2 (102253515).
Heme <=> Cytochrome c. Cytochrome c <=> Apocytochrome c + Heme (R02480, EC 4.4.1.17). Catalysed by cytochrome c heme-lyase: 102241906.
Heme <=> Heme O. Heme + H2O + trans,trans-Farnesyl diphosphate <=> Heme O + Diphosphate (R07411, EC 2.5.1.141). Catalysed by heme o synthase: 102261324.
Heme O <=> Heme A. Heme O + H2O + 2 Acceptor <=> Heme A + 2 Reduced acceptor (R07412, EC 1.17.99.9). Catalysed by heme a synthase: COX15 (102263800).
L-Proline <=> Hydroxyproline. L-Proline + 2-Oxoglutarate + Oxygen <=> Hydroxyproline + Succinate + CO2 (R01252, EC 1.14.11.2). Catalysed by prolyl 4-hydroxylase: P4HA2 (102242052), P4HA3 (102245712), P4HA1 (102255473).
Hydroxyproline <=> L-1-Pyrroline-3-hydroxy-5-carboxylate. Hydroxyproline + NAD+ <=> L-1-Pyrroline-3-hydroxy-5-carboxylate + NADH + H+ (R03291, EC 1.5.1.2). Catalysed by pyrroline-5-carboxylate reductase: PYCR1, PYCR2, PYCR3.
Hydroxyproline <=> L-1-Pyrroline-3-hydroxy-5-carboxylate. Hydroxyproline + NADP+ <=> L-1-Pyrroline-3-hydroxy-5-carboxylate + NADPH + H+ (R03293, EC 1.5.1.2). Catalysed by pyrroline-5-carboxylate reductase: PYCR1, PYCR2, PYCR3.
Hydroxyproline <=> L-1-Pyrroline-3-hydroxy-5-carboxylate. Hydroxyproline + Quinone <=> L-1-Pyrroline-3-hydroxy-5-carboxylate + Hydroquinone (R03295, EC 1.5.5.3). Catalysed by hydroxyproline dehydrogenase: PRODH2 (102243035).
alpha-D-Ribose 1-phosphate <=> D-Ribose 5-phosphate (R01057, EC 5.4.2.2, 5.4.2.7). Catalysed by phosphoglucomutase: PGM1; phosphoglucomutase / phosphopentomutase: PGM2.
UMP <=> UTP. UTP + H2O <=> UMP + Diphosphate (R00662, EC 3.6.1.9, 3.6.1.-). Catalysed by ectonucleotide pyrophosphatase/phosphodiesterase family member 1/3: ENPP3, ENPP1; putative bifunctional nucleoside triphosphate pyrophosphatase / methyltransferase: ASMTL.
UMP <=> Uridine. UMP + H2O <=> Uridine + Orthophosphate (R00963, EC 3.1.3.5). Catalysed by 5'-nucleotidase: NT5C1A, 102256566, NT5C2, NT5C; 5'-nucleotidase: NT5E.
UMP <=> Uridine. UTP + Uridine <=> UDP + UMP (R00967). Catalysed by uridine kinase: UCK2, UCK1, 102260760.
UMP <=> Uridine. GTP + Uridine <=> GDP + UMP (R00968, EC 2.7.1.48). Catalysed by uridine kinase: UCK2, UCK1, 102260760.
UMP <=> Uridine. ITP + Uridine <=> IDP + UMP (R00970). Catalysed by uridine kinase: UCK2, UCK1, 102260760.
UMP <=> Uridine. dGTP + Uridine <=> dGDP + UMP (R01880). Catalysed by uridine kinase: UCK2, UCK1, 102260760.
UMP <=> Uridine. dTTP + Uridine <=> dTDP + UMP (R02097). Catalysed by uridine kinase: UCK2, UCK1, 102260760.
UMP <=> Uridine. dCTP + Uridine <=> dCDP + UMP (R02327). Catalysed by uridine kinase: UCK2, UCK1, 102260760.
UMP <=> Uridine. dUTP + Uridine <=> dUDP + UMP (R02332). Catalysed by uridine kinase: UCK2, UCK1, 102260760.
Riboflavin <=> FMN. FMN + H2O <=> Riboflavin + Orthophosphate (R00548, EC 3.1.3.2). Catalysed by tartrate-resistant acid phosphatase type 5: ACP5 (102263171); low molecular weight phosphotyrosine protein phosphatase: ACP1; lysosomal acid phosphatase: ACP2 (102255800).
FAD <=> FMN. FAD + H2O <=> AMP + FMN (R00160, EC 3.6.1.9). Catalysed by ectonucleotide pyrophosphatase/phosphodiesterase family member 1/3: ENPP3, ENPP1.
Thiamin diphosphate <=> Thiamin monophosphate. Thiamin diphosphate + H2O <=> Thiamin monophosphate + Orthophosphate (R00615, EC 3.6.1.15). Catalysed by nucleoside-triphosphatase: NTPCR.
Thiamin diphosphate <=> Thiamin triphosphate. Thiamin triphosphate + H2O <=> Thiamin diphosphate + Orthophosphate (R00618, EC 3.6.1.28). Catalysed by thiamine-triphosphatase: THTPA (102247331).
Thiamin diphosphate <=> Thiamin triphosphate. Thiamin diphosphate + ADP <=> Thiamin triphosphate + AMP (R11319, EC 2.7.4.3). Catalysed by adenylate kinase: AK5, AK4, AK7, AK8, AK2, AK1.
1-Phosphatidyl-D-myo-inositol <=> Inositol 1-phosphate. 1-Phosphatidyl-D-myo-inositol + H2O <=> Inositol 1-phosphate + 1,2-Diacyl-sn-glycerol (R03332, EC 3.1.4.11). Catalysed by phosphatidylinositol phospholipase C, gamma-1: PLCG1; phosphatidylinositol phospholipase C, delta: PLCD3, PLCD4, PLCD1; phosphatidylinositol phospholipase C, beta: PLCB3, PLCB1, PLCB4, PLCB2; phosphatidylinositol phospholipase C, gamma-2: PLCG2; phosphatidylinositol phospholipase C, epsilon: PLCE1; phosphatidylinositol phospholipase C, zeta: PLCZ1; phosphatidylinositol phospholipase C, eta: PLCH1.
Inositol 1-phosphate <=> myo-Inositol. Inositol 1-phosphate + H2O <=> myo-Inositol + Orthophosphate (R01185, EC 3.1.3.25). Catalysed by myo-inositol-1(or 4)-monophosphatase: IMPA1, IMPA2.
myo-Inositol + CDP-diacylglycerol <=> 1-Phosphatidyl-D-myo-inositol. CDP-diacylglycerol + myo-Inositol <=> CMP + 1-Phosphatidyl-D-myo-inositol (R01802, EC 2.7.8.11). Catalysed by CDP-diacylglycerol--inositol 3-phosphatidyltransferase: CDIPT (102238844).
1-Phosphatidyl-D-myo-inositol <=> 1-Phosphatidyl-1D-myo-inositol 3-phosphate. ATP + 1-Phosphatidyl-D-myo-inositol <=> ADP + 1-Phosphatidyl-1D-myo-inositol 3-phosphate (R03362, EC 2.7.1.137, 2.7.1.154). Catalysed by phosphatidylinositol 3-kinase: PIK3C3 (102257257); phosphatidylinositol-4-phosphate 3-kinase: PIK3C2G (102239081), PIK3C2B (102240421), PIK3C2A (102241008).
1-Phosphatidyl-D-myo-inositol <=> 1-Phosphatidyl-1D-myo-inositol 3-phosphate. 1-Phosphatidyl-1D-myo-inositol 3-phosphate + H2O <=> 1-Phosphatidyl-D-myo-inositol + Orthophosphate (R03363, EC 3.1.3.64, 3.1.3.67). Catalysed by myotubularin: MTM1 (102244493); phosphatidylinositol-3,4,5-trisphosphate 3-phosphatase and dual-specificity protein phosphatase PTEN: PTEN (102257838).
1-Phosphatidyl-D-myo-inositol <=> 1-Phosphatidyl-1D-myo-inositol 4-phosphate. 1-Phosphatidyl-1D-myo-inositol 4-phosphate + H2O <=> 1-Phosphatidyl-D-myo-inositol + Orthophosphate (R11680, EC 3.1.3.-). Catalysed by phosphatidylinositol 4-phosphatase: SACM1L (102247976); phosphatidylinositol 4-phosphatase: INPP5F (102246278).
